One subsystem of Generated by homology with MetaCyc database (JunGeng/Microbiota-D3), a genome-scale metabolic model of Eubacterium limosum: 4 reactions and 6 genes.

1. 2-iminobutanoate deaminase, EC 3.5.99.10
   2-iminobutanoate + H+ + H2O → 2-oxobutanoate + ammonium  (system)
   Genes: B2M23_RS18855 or B2M23_RS18310
   Rhea 39976

2. (S)-2-aceto-2-hydroxybutanoate synthase;acetohydroxybutanoate synthase;pyruvate:2-oxobutanoate acetaldehydetransferase (decarboxylating), EC 2.2.1.6
   2-oxobutanoate + H+ + pyruvate → (S)-2-aceto-2-hydroxybutanoate + CO2  (system)
   Genes: ilvN or ilvB or ilvB or ilvB
   Rhea 27655; KEGG R08648

3. (R)-2,3-dihydroxy-3-methylpentanoate isomeroreductase;(R)-2,3-dihydroxy-3-methylpentanoate:NADP+ oxidoreductase (isomerizing), EC 1.1.1.86
   (S)-2-aceto-2-hydroxybutanoate + NADPH + H+ → (R)-2,3-dihydroxy-3-methylpentanoate + NADP+  (system)
   Genes: ilvC
   Rhea 13493

4. 2,3-dihydroxy-3-methylvalerate hydro-lyase;(R)-2,3-dihydroxy-3-methylpentanoate dehydratase;dihydroxy-acid dehydratase, EC 4.2.1.9
   (R)-2,3-dihydroxy-3-methylpentanoate → (S)-3-methyl-2-oxopentanoate + H2O  (system)
   Genes: ilvD
   Rhea 27695; KEGG R05070

Subsystem: L-isoleucine biosynthesis I (from threonine)